E. coli iJR904 (bioasp/meneco-pp): Cell Envelope Biosynthesis
Organism: an organism or community that the file does not name
87 reactions.
The model file names no subsystems; reactions are grouped by the subsystem or pathway that their identifiers have in BiGG, VMH, KEGG or MetaCyc, so a group may be only a fragment of its pathway.

- (R)-3-Hydroxydecanoyl-[acyl-carrier protein] → H2O + Trans-Dec-2-enoyl-[acyl-carrier protein] in the cytosol. 3-hydroxyacyl-[acyl-carrier-protein] dehydratase (n-C10:0) (EC 2.3.1.-, 2.3.1.85, 2.3.1.86), no gene assigned.
- Trans-Dec-2-enoyl-[acyl-carrier protein] ⇌ Cis-dec-3-enoyl-[acyl-carrier protein] (n-C10:1) in the cytosol. Trans-2-decenoyl-ACP isomerase, no gene assigned.
- Cis-dec-3-enoyl-[acyl-carrier protein] (n-C10:1) + H+ + Malonyl-[acyl-carrier protein] → CO2 + ACP + 3-oxo-cis-dodec-5-enoyl-[acyl-carrier protein] in the cytosol. 3-oxoacyl-[acyl-carrier-protein] synthase (n-C12:1) (EC 2.3.1.41), no gene assigned.
- ACP + ATP C10H12N5O13P3 + Tetradecenoate (n-C14:1) → Cis-tetradec-7-enoyl-[acyl-carrier protein] (n-C14:1) + Diphosphate + AMP C10H12N5O7P in the cytosol. Acyl-[acyl-carrier-protein] synthetase  (n-C14:1) (EC 6.2.1.20), no gene assigned.
- H2O + Cis-tetradec-7-enoyl-[acyl-carrier protein] (n-C14:1) → H+ + ACP + Tetradecenoate (n-C14:1) in the cytosol. Fatty-acyl-ACP hydrolase (EC 3.1.2.14), no gene assigned.
- ACP + ATP C10H12N5O13P3 + Hexadecanoate (n-C16:0) → Palmitoyl-ACP (n-C16:0ACP) + Diphosphate + AMP C10H12N5O7P in the cytosol. Acyl-[acyl-carrier-protein] synthetase  (n-C16:0) (EC 6.2.1.20), no gene assigned.
- ACP + ATP C10H12N5O13P3 + Hexadecenoate (n-C16:1) → Cis-hexadec-9-enoyl-[acyl-carrier protein] (n-C16:1) + Diphosphate + AMP C10H12N5O7P in the cytosol. Acyl-[acyl-carrier-protein] synthetase  (n-C16:1), no gene assigned.
- H2O + Cis-hexadec-9-enoyl-[acyl-carrier protein] (n-C16:1) → H+ + Hexadecenoate (n-C16:1) + ACP in the cytosol. Fatty-acyl-ACP hydrolase (EC 3.1.2.14), no gene assigned.
- ACP + ATP C10H12N5O13P3 + Octadecenoate (n-C18:1) → Cis-octadec-11-enoyl-[acyl-carrier protein] (n-C18:1) + Diphosphate + AMP C10H12N5O7P in the cytosol. Acyl-[acyl-carrier-protein] synthetase  (n-C18:1), no gene assigned.
- ACP + ATP C10H12N5O13P3 + Octadecanoate (n-C18:0) → Diphosphate + AMP C10H12N5O7P + Octadecanoyl-ACP (n-C18:0ACP) in the cytosol. Acyl-[acyl-carrier-protein] synthetase  (n-C18:0) (EC 6.2.1.20), no gene assigned.
- ACP + ATP C10H12N5O13P3 + Octanoate (n-C8:0) → Octanoyl-ACP (n-C8:0ACP) + Diphosphate + AMP C10H12N5O7P in the cytosol. Acyl-[acyl-carrier-protein] synthetase  (n-C8:0) (EC 6.2.1.), no gene assigned.
- H+ + Malonyl-[acyl-carrier protein] + Octanoyl-ACP (n-C8:0ACP) → CO2 + ACP + 3-Oxodecanoyl-[acyl-carrier protein] in the cytosol. 3-oxoacyl-[acyl-carrier-protein] synthase (n-C10:0) (EC 2.3.1.86), no gene assigned.
- H2O + Octanoyl-ACP (n-C8:0ACP) → H+ + ACP + Octanoate (n-C8:0) in the cytosol. Fatty-acyl-ACP hydrolase (EC 3.1.2.21), no gene assigned.
- (R)-3-Hydroxydodecanoyl-[acyl-carrier protein] → Trans-Dodec-2-enoyl-[acyl-carrier protein] + H2O in the cytosol. 3-hydroxyacyl-[acyl-carrier-protein] dehydratase (n-C12:0) (EC 2.3.1.-, 2.3.1.85, 2.3.1.86), no gene assigned.
- H+ + NADH + Trans-Dodec-2-enoyl-[acyl-carrier protein] → Dodecanoyl-ACP (n-C12:0ACP) + NAD+ in the cytosol. Enoyl-[acyl-carrier-protein] reductase (NADH) (n-C12:0) (EC 2.3.1.-), no gene assigned.
- Dodecanoyl-ACP (n-C12:0ACP) + H2O → Dodecanoate (n-C12:0) + H+ + ACP in the cytosol. Fatty-acyl-ACP hydrolase (EC 3.1.2.21), no gene assigned.
- (R)-3-hydroxy-cis-dodec-5-enoyl-[acyl-carrier protein] → Trans-3-cis-5-dodecenoyl-[acyl-carrier protein] + H2O in the cytosol. 3-hydroxyacyl-[acyl-carrier-protein] dehydratase (n-C12:1) (EC 4.2.1.61), no gene assigned.
- H+ + NADH + Trans-3-cis-5-dodecenoyl-[acyl-carrier protein] → Cis-dodec-5-enoyl-[acyl-carrier protein] (n-C12:1) + NAD+ in the cytosol. Enoyl-[acyl-carrier-protein] reductase (NADH) (n-C12:1) (EC 1.3.1.9), no gene assigned.
- Cis-dodec-5-enoyl-[acyl-carrier protein] (n-C12:1) + H+ + Malonyl-[acyl-carrier protein] → CO2 + 3-oxo-cis-myristol-7-eoyl-[acyl-carrier protein] + ACP in the cytosol. 3-oxoacyl-[acyl-carrier-protein] synthase (n-C14:1) (EC 2.3.1.41), no gene assigned.
- 3-oxo-cis-myristol-7-eoyl-[acyl-carrier protein] + H+ + NADPH → NADP+ + (R)-3-hydroxy-cis-myristol-7-eoyl-[acyl-carrier protein] in the cytosol. 3-oxoacyl-[acyl-carrier-protein] reductase (n-C14:1) (EC 1.1.1.100), no gene assigned.
- (R)-3-hydroxy-cis-myristol-7-eoyl-[acyl-carrier protein] → H2O + Trans-3-cis-7-myristoleoyl-[acyl-carrier protein] in the cytosol. 3-hydroxyacyl-[acyl-carrier-protein] dehydratase (n-C14:1) (EC 4.2.1.61), no gene assigned.
- H+ + NADH + Trans-3-cis-7-myristoleoyl-[acyl-carrier protein] → Cis-tetradec-7-enoyl-[acyl-carrier protein] (n-C14:1) + NAD+ in the cytosol. Enoyl-[acyl-carrier-protein] reductase (NADH) (n-C14:1) (EC 1.3.1.9), no gene assigned.
- H+ + NADPH + Trans-3-cis-7-myristoleoyl-[acyl-carrier protein] → NADP+ + Cis-tetradec-7-enoyl-[acyl-carrier protein] (n-C14:1) in the cytosol. Enoyl-[acyl-carrier-protein] reductase (NADPH) (n-C14:1) (EC 1.3.1.10), no gene assigned.
- R-3-hydroxypalmitoyl-[acyl-carrier protein] → H2O + Trans-Hexadec-2-enoyl-[acyl-carrier protein] in the cytosol. 3-hydroxyacyl-[acyl-carrier-protein] dehydratase (n-C16:0) (EC 2.3.1.-, 2.3.1.85, 2.3.1.86), no gene assigned.
- H+ + NADH + Trans-Hexadec-2-enoyl-[acyl-carrier protein] → Palmitoyl-ACP (n-C16:0ACP) + NAD+ in the cytosol. Enoyl-[acyl-carrier-protein] reductase (NADH) (n-C16:0) (EC 1.3.1.9), no gene assigned.
- H+ + NADPH + Trans-Hexadec-2-enoyl-[acyl-carrier protein] → NADP+ + Palmitoyl-ACP (n-C16:0ACP) in the cytosol. Enoyl-[acyl-carrier-protein] reductase (NADPH) (n-C16:0) (EC 1.3.1.10), no gene assigned.
- 3-oxo-cis-palm-9-eoyl-[acyl-carrier protein] + H+ + NADPH → NADP+ + (R)-3-hydroxy-cis-palm-9-eoyl-[acyl-carrier protein] in the cytosol. 3-oxoacyl-[acyl-carrier-protein] reductase (n-C16:1) (EC 1.1.1.100), no gene assigned.
- (R)-3-hydroxy-cis-palm-9-eoyl-[acyl-carrier protein] → H2O + Trans-3-cis-9-palmitoleoyl-[acyl-carrier protein] in the cytosol. 3-hydroxyacyl-[acyl-carrier-protein] dehydratase (n-C16:1) (EC 4.2.1.61), no gene assigned.
- H+ + NADH + Trans-3-cis-9-palmitoleoyl-[acyl-carrier protein] → Cis-hexadec-9-enoyl-[acyl-carrier protein] (n-C16:1) + NAD+ in the cytosol. Enoyl-[acyl-carrier-protein] reductase (NADH) (n-C16:1) (EC 1.3.1.9), no gene assigned.
- H+ + NADPH + Trans-3-cis-9-palmitoleoyl-[acyl-carrier protein] → NADP+ + Cis-hexadec-9-enoyl-[acyl-carrier protein] (n-C16:1) in the cytosol. Enoyl-[acyl-carrier-protein] reductase (NADPH) (n-C16:1) (EC 1.3.1.10), no gene assigned.
- 3-Oxooctadecanoyl-[acyl-carrier protein] + H+ + NADPH ⇌ (R)-3-Hydroxyoctadecanoyl-[acyl-carrier protein] + NADP+ in the cytosol. 3-oxoacyl-[acyl-carrier-protein] reductase (n-C18:0) (EC 1.1.1.100), no gene assigned.
- (R)-3-Hydroxyoctadecanoyl-[acyl-carrier protein] → Trans-octadec-2-enoyl-[acyl-carrier protein] + H2O in the cytosol. 3-hydroxyacyl-[acyl-carrier-protein] dehydratase (n-C18:0) (EC 2.3.1.-, 4.2.1.-, 4.2.1.61), no gene assigned.
- 3-oxo-cis-vacc-11-enoyl-[acyl-carrier protein] + H+ + NADPH → NADP+ + (R)-3-hydroxy-cis-vacc-11-enoyl-[acyl-carrier protein] in the cytosol. 3-oxoacyl-[acyl-carrier-protein] reductase (n-C18:1) (EC 1.1.1.100), no gene assigned.
- (R)-3-hydroxy-cis-vacc-11-enoyl-[acyl-carrier protein] → H2O + Trans-3-cis-11-vacceoyl-[acyl-carrier protein] in the cytosol. 3-hydroxyacyl-[acyl-carrier-protein] dehydratase (n-C18:1) (EC 4.2.1.61), no gene assigned.
- H+ + NADH + Trans-3-cis-11-vacceoyl-[acyl-carrier protein] → Cis-octadec-11-enoyl-[acyl-carrier protein] (n-C18:1) + NAD+ in the cytosol. Enoyl-[acyl-carrier-protein] reductase (NADH) (n-C18:1) (EC 1.3.1.9), no gene assigned.
- H+ + NADPH + Trans-3-cis-11-vacceoyl-[acyl-carrier protein] → Cis-octadec-11-enoyl-[acyl-carrier protein] (n-C18:1) + NADP+ in the cytosol. Enoyl-[acyl-carrier-protein] reductase (NADPH) (n-C18:1) (EC 1.3.1.10), no gene assigned.
- Acetoacetyl-ACP + H+ + NADPH ⇌ NADP+ + (3R)-3-Hydroxyacyl-[acyl-carrier protein] in the cytosol. 3-oxoacyl-[acyl-carrier-protein] reductase (n-C4:0) (EC 1.1.1.100), no gene assigned.
- Decanoyl-ACP (n-C10:0ACP) + H+ + Malonyl-[acyl-carrier protein] → CO2 + ACP + 3-Oxododecanoyl-[acyl-carrier protein] in the cytosol. 3-oxoacyl-[acyl-carrier-protein] synthase (n-C12:0) (EC 2.3.1.86), no gene assigned.
- 2 ala-D + ATP C10H12N5O13P3 ⇌ ADP C10H12N5O10P2 + H+ + D-Alanyl-D-alanine + Phosphate in the cytosol. D-alanine-D-alanine ligase (reversible) (EC 6.3.2.4), no gene assigned.
- H+ + NADH + Trans-Tetradec-2-enoyl-[acyl-carrier protein] → NAD+ + Myristoyl-ACP (n-C14:0ACP) in the cytosol. Enoyl-[acyl-carrier-protein] reductase (NADH) (n-C14:0) (EC 2.3.1.-), no gene assigned.
- H2O + Myristoyl-ACP (n-C14:0ACP) → H+ + Tetradecanoate (n-C14:0) + ACP in the cytosol. Fatty-acyl-ACP hydrolase (EC 3.1.2.14), no gene assigned.
- But-2-enoyl-[acyl-carrier protein] + H+ + NADPH → NADP+ + Butyryl-ACP (n-C4:0ACP) in the cytosol. Enoyl-[acyl-carrier-protein] reductase (NADPH) (n-C4:0) (EC 2.3.1.86), no gene assigned.
- Butyryl-ACP (n-C4:0ACP) + H+ + Malonyl-[acyl-carrier protein] → CO2 + ACP + 3-Oxohexanoyl-[acyl-carrier protein] in the cytosol. 3-oxoacyl-[acyl-carrier-protein] synthase (n-C6:0) (EC 2.3.1.86), no gene assigned.
- H+ + NADH + Trans-Hex-2-enoyl-[acyl-carrier protein] → NAD+ + Hexanoyl-ACP (n-C6:0ACP) in the cytosol. Enoyl-[acyl-carrier-protein] reductase (NADH) (n-C6:0) (EC 2.3.1.-), no gene assigned.
- H+ + Hexanoyl-ACP (n-C6:0ACP) + Malonyl-[acyl-carrier protein] → CO2 + ACP + 3-Oxooctanoyl-[acyl-carrier protein] in the cytosol. 3-oxoacyl-[acyl-carrier-protein] synthase (n-C8:0) (EC 2.3.1.86), no gene assigned.
- H+ + NADPH + Trans-Hex-2-enoyl-[acyl-carrier protein] → NADP+ + Hexanoyl-ACP (n-C6:0ACP) in the cytosol. Enoyl-[acyl-carrier-protein] reductase (NADPH) (n-C6:0) (EC 2.3.1.86), no gene assigned.
- H+ + NADH + Trans-Oct-2-enoyl-[acyl-carrier protein] → Octanoyl-ACP (n-C8:0ACP) + NAD+ in the cytosol. Enoyl-[acyl-carrier-protein] reductase (NADH) (n-C8:0) (EC 2.3.1.-), no gene assigned.
- H+ + NADPH + Trans-Oct-2-enoyl-[acyl-carrier protein] → NADP+ + Octanoyl-ACP (n-C8:0ACP) in the cytosol. Enoyl-[acyl-carrier-protein] reductase (NADPH) (n-C8:0) (EC 2.3.1.86), no gene assigned.
- Ethanolamine → Ammonium + Acetaldehyde in the cytosol. Ethanolamine ammonia-lyase (EC 4.3.1.7), no gene assigned.
- Decanoyl-ACP (n-C10:0ACP) + H2O → H+ + ACP + Decanoate (n-C10:0) in the cytosol. Fatty-acyl-ACP hydrolase (EC 3.1.2.21), no gene assigned.
- Decanoyl-CoA (n-C10:0CoA) + H2O → H+ + CoA + Decanoate (n-C10:0) in the cytosol. Fatty-acid-CoA thioesterase (decanoate) (EC 3.1.2.2), no gene assigned.
- Dodecanoyl-CoA (n-C12:0CoA) + H2O → Dodecanoate (n-C12:0) + H+ + CoA in the cytosol. Fatty-acid-CoA thioesterase (dodecanoate) (EC 3.1.2.2), no gene assigned.
- H2O + Tetradecenoyl-CoA (n-C14:1CoA) → H+ + Tetradecenoate (n-C14:1) + CoA in the cytosol. Fatty-acid-CoA thioesterase (tetradecenoate), no gene assigned.
- H2O + Octadecenoyl-CoA (n-C18:1CoA) → H+ + Octadecenoate (n-C18:1) + CoA in the cytosol. Fatty-acid-CoA thioesterase (octadecenoate), no gene assigned.
- H2O + Hexanoyl-CoA (n-C6:0CoA) → Hexanoate (n-C6:0) + H+ + CoA in the cytosol. Fatty-acid-CoA thioesterase (hexanoate), no gene assigned.
- H2O + Octanoyl-CoA (n-C8:0CoA) → H+ + Octanoate (n-C8:0) + CoA in the cytosol. Fatty-acid-CoA thioesterase (octanoate), no gene assigned.
- ATP C10H12N5O13P3 [cytosol] + CoA [cytosol] + H+ [periplasm] + Tetradecanoate (n-C14:0) [periplasm] → H+ [cytosol] + Tetradecanoyl-CoA (n-C14:0CoA) [cytosol] + Diphosphate [cytosol] + AMP C10H12N5O7P [cytosol]. Fatty-acid-CoA ligase (tetradecanoate transport via vectoral Co-A coupling), no gene assigned.
- H2O + Tetradecanoyl-CoA (n-C14:0CoA) → H+ + Tetradecanoate (n-C14:0) + CoA in the cytosol. Fatty-acid-CoA thioesterase (tetradecanoate) (EC 3.1.2.2), no gene assigned.
- ATP C10H12N5O13P3 [cytosol] + CoA [cytosol] + H+ [periplasm] + Hexadecenoate (n-C16:1) [periplasm] → H+ [cytosol] + Hexadecenoyl-CoA (n-C16:1CoA) [cytosol] + Diphosphate [cytosol] + AMP C10H12N5O7P [cytosol]. Fatty-acid-CoA ligase (hexadecenoate transport via vectoral Co-A coupling), no gene assigned.
- H2O + Hexadecenoyl-CoA (n-C16:1CoA) → H+ + Hexadecenoate (n-C16:1) + CoA in the cytosol. Fatty-acid-CoA thioesterase (hexadecenoate), no gene assigned.
- ATP C10H12N5O13P3 [cytosol] + CoA [cytosol] + H+ [periplasm] + Octadecanoate (n-C18:0) [periplasm] → Stearoyl-CoA (n-C18:0CoA) [cytosol] + H+ [cytosol] + Diphosphate [cytosol] + AMP C10H12N5O7P [cytosol]. Fatty-acid-CoA ligase (octadecanoate transport via vectoral Co-A coupling), no gene assigned.
- Acetyl-CoA + D-Glucosamine 1-phosphate → H+ + N-Acetyl-D-glucosamine 1-phosphate + CoA in the cytosol. Glucosamine-1-phosphate N-acetyltransferase (EC 2.3.1.157, 2.3.1.4), no gene assigned.
- N-Acetyl-D-glucosamine 1-phosphate + H+ + UTP C9H11N2O15P3 → UDP-N-acetyl-D-glucosamine + Diphosphate in the cytosol. UDP-N-acetylglucosamine diphosphorylase (EC 2.7.7.23), no gene assigned.
- UDP-N-acetyl-D-glucosamine ⇌ UDP-N-acetyl-D-mannosamine in the cytosol. UDP-N-acetylglucosamine 2-epimerase (EC 5.1.3.14), no gene assigned.
- H2O + 2 NAD+ + UDP-N-acetyl-D-mannosamine → 3 H+ + UDP-N-acetyl-D-mannosaminouronate + 2 NADH in the cytosol. UDP-N-acetyl-D-mannosamine oxidoreductase (EC 1.1.1.336), no gene assigned.
- Phosphoenolpyruvate + UDP-N-acetyl-D-glucosamine → UDP-N-acetyl-3-O-(1-carboxyvinyl)-D-glucosamine + Phosphate in the cytosol. UDP-N-acetylglucosamine 1-carboxyvinyltransferase (EC 2.5.1.7), no gene assigned.
- H+ + NADPH + UDP-N-acetyl-3-O-(1-carboxyvinyl)-D-glucosamine → NADP+ + UDP-N-acetylmuramate in the cytosol. UDP-N-acetylenolpyruvoylglucosamine reductase (EC 1.3.1.98), no gene assigned.
- UDP-N-acetyl-D-glucosamine + Undecaprenyl-diphospho-N-acetylmuramoyl-L-alanyl-D-glutamyl-meso-2,6-diaminopimeloyl-D-alanyl-D-alanine → H+ + Undecaprenyl-diphospho-N-acetylmuramoyl-(N-acetylglucosamine)-L-ala-D-glu-meso-2,6-diaminopimeloyl-D-ala-D-ala + UDP C9H11N2O12P2 in the cytosol. UDP-N-acetylglucosamine-N-acetylmuramyl-(pentapeptide)pyrophosphoryl-undecaprenol N-acetylglucosamine transferase (EC 2.4.1.227), no gene assigned.
- DTTP C10H13N2O14P3 + D-Glucose 1-phosphate + H+ → DTDPglucose + Diphosphate in the cytosol. Glucose-1-phosphate thymidylyltransferase (EC 2.7.7.24), no gene assigned.
- glu-D ⇌ glu-L in the cytosol. Glutamate racemase (EC 5.1.1.3), no gene assigned.
- H2O + mi1p-D → Myo-Inositol + Phosphate in the cytosol. Myo-inositol 1-phosphatase (EC 3.1.3.25), no gene assigned.
- D-Glucosamine 1-phosphate ⇌ D-Glucosamine 6-phosphate in the cytosol. Phosphoglucosamine mutase (EC 5.4.2.10), no gene assigned.
- Acetyl-CoA + DTDP-4-amino-4,6-dideoxy-D-galactose → H+ + CoA + DTDP-4-acetamido-4,6-dideoxy-D-galactose in the cytosol. DTDP-4-amino-4,6-dideoxy-D-glucose acetyltransferase (EC 2.3.1.210), no gene assigned.
- DTDP-4-acetamido-4,6-dideoxy-D-galactose + Undecaprenyl-diphospho-N-acetylglucosamine-N-acetylmannosaminuronate → H+ + DTDP C10H13N2O11P2 + Undecaprenyl-diphospho N-acetylglucosamine-N-acetylmannosaminuronate-N-acetamido-4,6-dideoxy-D-galactose in the cytosol. DTDP-N-4-acetamido-4,6-dideoxy-D-galactose transferase (EC 2.4.1.325), no gene assigned.
- DTDP-4-dehydro-6-deoxy-D-glucose → DTDP-4-dehydro-6-deoxy-L-mannose in the cytosol. DTDP-4-dehydrorhamnose 3,5-epimerase (EC 5.1.3.13), no gene assigned.
- Meso-2,6-Diaminoheptanedioate + ATP C10H12N5O13P3 + UDP-N-acetylmuramoyl-L-alanyl-D-glutamate → ADP C10H12N5O10P2 + H+ + UDP-N-acetylmuramoyl-L-alanyl-D-gamma-glutamyl-meso-2,6-diaminopimelate + Phosphate in the cytosol. UDP-N-acetylmuramoyl-L-alanyl-D-glutamyl-meso-2,6-diaminopimelate synthetase (EC 6.3.2.13), no gene assigned.
- H2O + Undecaprenyl diphosphate → H+ + Undecaprenyl phosphate + Phosphate in the cytosol. Undecaprenyl-diphosphatase, no gene assigned.
- Undecaprenyl phosphate + UDP-N-acetylmuramoyl-L-alanyl-D-glutamyl-meso-2,6-diaminopimeloyl-D-alanyl-D-alanine → Undecaprenyl-diphospho-N-acetylmuramoyl-L-alanyl-D-glutamyl-meso-2,6-diaminopimeloyl-D-alanyl-D-alanine + UMP C9H11N2O9P in the cytosol. Phospho-N-acetylmuramoyl-pentapeptide-transferase (meso-2,6-diaminopimelate) (EC 2.7.8.13), no gene assigned.
- H2O + Undecaprenyl diphosphate → Phosphate + Undecaprenyl phosphate + H+ in the periplasm. Undecaprenyl-diphosphatase (periplasm), no gene assigned.
- UDPgalactose → UDP-D-galacto-1,4-furanose in the cytosol. UDPgalactopyranose mutase (EC 5.4.99.9), no gene assigned.
- H2O + 2 NAD+ + UDPglucose → 3 H+ + UDP-D-glucuronate + 2 NADH in the cytosol. UDPglucose 6-dehydrogenase (EC 1.1.1.22), no gene assigned.
- GDP-4-dehydro-6-deoxy-D-mannose → GDP-4-oxo-L-fucose in the cytosol. GDP-4-dehydro-6-deoxy-D-mannose epimerase (EC 5), no gene assigned.
- GDP-4-oxo-L-fucose + H+ + NADPH → NADP+ + GDP-L-fucose in the cytosol. GDP-4-oxo-L-fucose reductase (EC 1.1.1.271), no gene assigned.
- GDP-D-mannose + H2O → H+ + D-Mannose + GDP C10H12N5O11P2 in the cytosol. GDP-mannose mannosyl hydrolase, no gene assigned.
- GDP-D-mannose + H2O → D-Mannose 1-phosphate + 2 H+ + GMP C10H12N5O8P in the cytosol. GDP-mannose phyrophosphatase (EC 3.6.1.-, 3.6.1.21), no gene assigned.
- GDP C10H12N5O11P2 + H+ + D-Mannose 1-phosphate → Phosphate + GDP-D-mannose in the cytosol. Mannose-1-phosphate guanylyltransferase (GDP) (EC 2.7.7.22), no gene assigned.
- GDP-D-mannose → GDP-4-dehydro-6-deoxy-D-mannose + H2O in the cytosol. GDP-D-mannose dehydratase (EC 4.2.1.47), no gene assigned.